Cardiolipin Biosynthesis CL(a-13:0/18:0/18:0/22:0) (SMP0239577)

Organism: Homo sapiens
Category: Metabolite Pathway / Metabolic

Summary
Cardiolipin (CL) is an important component of the inner mitochondrial membrane where it constitutes about 20% of the total lipid composition. It is essential for the optimal function of numerous enzymes that are involved in mitochondrial energy metabolism (Wikipedia). Cardiolipin biosynthesis occurs mainly in the mitochondria, but there also exists an alternative synthesis route for CDP-diacylglycerol that takes place in the endoplasmic reticulum. This second route may supplement this pathway. All membrane-localized enzymes are coloured dark green in the image. First, dihydroxyacetone phosphate (or glycerone phosphate) from glycolysis is used by the cytosolic enzyme glycerol-3-phosphate dehydrogenase [NAD(+)] to synthesize sn-glycerol 3-phosphate. Second, the mitochondrial outer membrane enzyme glycerol-3-phosphate acyltransferase esterifies an acyl-group to the sn-1 position of sn-glycerol 3-phosphate to form 1-acyl-sn-glycerol 3-phosphate (lysophosphatidic acid or LPA). Third, the enzyme 1-acyl-sn-glycerol-3-phosphate acyltransferase converts LPA into phosphatidic acid (PA or 1,2-diacyl-sn-glycerol 3-phosphate) by esterifying an acyl-group to the sn-2 position of the glycerol backbone. PA is then transferred to the inner mitochondrial membrane to continue cardiolipin synthesis. Fourth, magnesium-dependent phosphatidate cytidylyltransferase catalyzes the conversion of PA into CDP-diacylglycerol. Fifth, CDP-diacylglycerol--glycerol-3-phosphate 3-phosphatidyltransferase synthesizes phosphatidylglycerophosphate (PGP). Sixth, phosphatidylglycerophosphatase and protein-tyrosine phosphatase dephosphorylates PGP to form phosphatidylglycerol (PG). Last, cardiolipin synthase catalyzes the synthesis of cardiolipin by transferring a phosphatidyl group from a second CDP-diacylglycerol to PG. It requires a divalent metal cation cofactor.

Reactions among these elements
1. Dihydroxyacetone phosphate + NADH => Glycerol 3-phosphate + NAD; enzyme: Glycerol-3-phosphate dehydrogenase [NAD(+)], cytoplasmic (GPD1)
2. Anteisotridecanoyl-CoA + Glycerol 3-phosphate => Coenzyme A + LysoPA(a-13:0/0:0); enzyme: Glycerol-3-phosphate acyltransferase (GPAM)

Proteins
Glycerol-3-phosphate dehydrogenase [NAD(+)], cytoplasmic (GPD1, P21695); 1-Acyl-sn-glycerol-3-phosphate acyltransferase epsilon (AGPAT5, Q9NUQ2); Phosphatidate cytidylyltransferase 2 (CDS2, O95674); CDP-diacylglycerol--glycerol-3-phosphate 3-phosphatidyltransferase, mitochondrial (PGS1, Q32NB8); Phosphatidylglycerophosphatase and protein-tyrosine phosphatase 1 (PTPMT1, Q8WUK0); Cardiolipin synthase (CRLS1, Q9UJA2); Glycerol-3-phosphate acyltransferase

Genes in the diagram
GPAM

Metabolites
Anteisotridecanoyl-CoA; CDP-DG(18:0/22:0); Coenzyme A; Cytidine monophosphate; Cytidine triphosphate; Dihydroxyacetone phosphate; Glycerol 3-phosphate; Hydrogen Ion; LysoPA(a-13:0/0:0); NAD; NADH; PG(16:0/16:0); Phosphate; Pyrophosphate; Stearoyl-CoA; Water

References
PMID 16678169, PMID 21173190, PMID 22409430, PMID 18238778, PMID 16460752, PMID 24549054, PMID 7772607, PMID 14702039, PMID 17974005